SRR9220657.asm1 (Gibbons-Lab/2021_microbiome_course_data): Histidine metabolism
Organism: an organism or community that the file does not name
13 reactions and 14 genes.
The model file names no subsystems; reactions are grouped by the subsystem or pathway that their identifiers have in BiGG, VMH, KEGG or MetaCyc, so a group may be only a fragment of its pathway.

1. Phosphoribosylpyrophosphate synthetase (PRPPS), EC 2.7.6.1
   ATP + Alpha-D-Ribose 5-phosphate <-> AMP + H+ + 5-Phospho-alpha-D-ribose 1-diphosphate  (cytosol)
   Genes: k141_43_143 or k141_59_29

2. ATP phosphoribosyltransferase (ATPPRT), EC 2.4.2.17
   ATP + 5-Phospho-alpha-D-ribose 1-diphosphate -> Diphosphate + 1-(5-Phosphoribosyl)-ATP  (cytosol)
   Genes: k141_74_18

3. Phosphoribosyl-ATP pyrophosphatase (PRATPP), EC 3.6.1.31
   H2O + 1-(5-Phosphoribosyl)-ATP -> H+ + Diphosphate + 1-(5-Phosphoribosyl)-AMP  (cytosol)
   Genes: k141_74_19 or k141_74_25 or k141_88_215

4. Phosphoribosyl-AMP cyclohydrolase (PRAMPC), EC 3.5.4.19
   H2O + 1-(5-Phosphoribosyl)-AMP -> 1-(5-Phosphoribosyl)-5-[(5-phosphoribosylamino)methylideneamino]imidazole-4-carboxamide  (cytosol)
   Genes: k141_74_19 or k141_74_25

5. 1-(5-phosphoribosyl)-5-[(5-phosphoribosylamino)methylideneamino)imidazole-4-carboxamide isomerase (PRMICI), EC 5.3.1.16
   1-(5-Phosphoribosyl)-5-[(5-phosphoribosylamino)methylideneamino]imidazole-4-carboxamide <-> 5-[(5-phospho-1-deoxyribulos-1-ylamino)methylideneamino]-1-(5-phosphoribosyl)imidazole-4-carboxamide  (cytosol)
   Genes: k141_74_23

6. Imidazole-glycerol-3-phosphate synthase (IG3PS), EC 2.4.2.-, 4.1.3.-
   L-Glutamine + 5-[(5-phospho-1-deoxyribulos-1-ylamino)methylideneamino]-1-(5-phosphoribosyl)imidazole-4-carboxamide -> 5-Amino-1-(5-Phospho-D-ribosyl)imidazole-4-carboxamide + D-erythro-1-(Imidazol-4-yl)glycerol 3-phosphate + L-Glutamate + H+  (cytosol)
   Genes: k141_74_22 or k141_74_24 or (k141_74_22 and k141_74_24)

7. Imidazoleglycerol-phosphate dehydratase (IGPDH), EC 4.2.1.19
   D-erythro-1-(Imidazol-4-yl)glycerol 3-phosphate -> H2O + 3-(Imidazol-4-yl)-2-oxopropyl phosphate  (cytosol)
   Genes: k141_74_21

8. Histidinol-phosphate transaminase (HSTPT), EC 2.6.1.9
   L-Glutamate + 3-(Imidazol-4-yl)-2-oxopropyl phosphate -> 2-Oxoglutarate + L-Histidinol phosphate  (cytosol)
   Genes: k141_151_115 or k141_42_132 or k141_74_20

9. Histidinol-phosphatase (HISTP), EC 3.1.3.15
   H2O + L-Histidinol phosphate -> L-Histidinol + Phosphate  (cytosol)
   Genes: k141_0_85 or k141_74_21

10. Histidinol dehydrogenase, cytosol (HDH), EC 1.1.1.23
   H2O + L-Histidinol + 2 NAD+ -> 3 H+ + L-Histidine + 2 NADH  (cytosol)
   Genes: k141_74_19

11. Histidinol dehydrogenase (HISTD), EC 1.1.1.23
   H2O + L-Histidinol + 2 NAD+ -> 3 H+ + L-Histidine + 2 NADH  (cytosol)
   Genes: k141_74_19

12. Histidinol dehydrogenase step (Histidinal forming) (HISTDa)
   L-Histidinol + NAD+ <-> H+ + L-histidinal + NADH  (cytosol)
   Genes: k141_74_19

13. Histidinol dehydrogenase (histidine forming) (HISTDb)
   H2O + L-histidinal + NAD+ -> 2 H+ + L-Histidine + NADH  (cytosol)
   Genes: k141_74_19